A KEGG organism pathway
Organism: Pseudomonas sp. SD17-1 (Prokaryotes > Bacteria > other Gammaproteobacteria > Pseudomonas)
Derived from the reference map by orthology, which does not show that the pathway is active here.
Only part of this genome's gene assignments is listed here.

Reactions
* D-Glyceraldehyde 3-phosphate <=> Glycerone phosphate (R01015, EC 5.3.1.1). Catalysed by triosephosphate isomerase (TIM): tpiA (N0B28_22520).
* D-Ribose 5-phosphate <=> D-Ribulose 5-phosphate (R01056, EC 5.3.1.6). Catalysed by ribose 5-phosphate isomerase A: rpiA (N0B28_24940).
* Phosphoenolpyruvate => Oxaloacetate. Orthophosphate + Oxaloacetate <=> H2O + Phosphoenolpyruvate + CO2 (R00345, EC 4.1.1.31). Catalysed by phosphoenolpyruvate carboxylase: ppc (N0B28_05995).

This pathway is Carbon fixation in photosynthetic organisms - Pseudomonas sp. SD17-1.
KEGG pathway psdd00710
Class: Metabolism > Energy metabolism
